4 hydroxyphenylacetate catabolism in Nosocomiicoccus massiliensis NP2
Subsystem of EMBL GEMs Nosocomiicoccus massiliensis NP2, a genome-scale metabolic model of Nosocomiicoccus massiliensis NP2. It holds 6 reactions and 1 gene.
The model file names no subsystems; reactions are grouped by the subsystem or pathway that their identifiers have in BiGG, VMH, KEGG or MetaCyc, so a group may be only a fragment of its pathway.

- O2 + 3-4-Dihydroxyphenylacetate → H+ + 2-Hydroxy-5-carboxymethylmuconate-Semialdehyde in the cytosol. 3 4 dihydroxyphenylacetate 2 3 dioxygenase (EC 1.13.11.15), no gene assigned.
- H2O + NAD+ + 2-Hydroxy-5-carboxymethylmuconate-Semialdehyde → 2 H+ + NADH + 5-Carboxymethyl-2-hydroxymuconate in the cytosol. 4 carboxy 2 hydroxymuconate 6 semialdehyde dehydrogenase (EC 1.2.1.60), no gene assigned.
- 5-Carboxymethyl-2-hydroxymuconate → 5-Carboxy-2-oxohept-3-enedioate in the cytosol. 5 carboxymethyl 2 hydroxymuconate delta isomerase (EC 5.3.3.10), no gene assigned.
- H+ + 5-Carboxy-2-oxohept-3-enedioate → CO2 + 2-Hydroxyhepta-2-4-dienedioate in the cytosol. 5 carboxy 2 oxohept 3 enedioate decarboxylation, encoded by WP_040929354.1.
- H2O + 2-Hydroxyhepta-2-4-dienedioate → 4-Hydroxy-2-ketopimelate in the cytosol. 2hh24dd hydratase, no gene assigned.
- 4-Hydroxy-2-ketopimelate → Pyruvate + Succinic semialdehyde in the cytosol. 4h2kpi Lyase (EC 4.1.2.52), no gene assigned.